Cardiolipin Biosynthesis CL(11:0/11:0/17:0/19:0) (SMP0182590, PW184282)

Organism: Homo sapiens
Category: Metabolite Pathway / Metabolic

Description
Cardiolipin (CL) is an important component of the inner mitochondrial membrane where it constitutes about 20% of the total lipid composition. It is essential for the optimal function of numerous enzymes that are involved in mitochondrial energy metabolism (Wikipedia). Cardiolipin biosynthesis occurs mainly in the mitochondria, but there also exists an alternative synthesis route for CDP-diacylglycerol that takes place in the endoplasmic reticulum. This second route may supplement this pathway. All membrane-localized enzymes are coloured dark green in the image. First, dihydroxyacetone phosphate (or glycerone phosphate) from glycolysis is used by the cytosolic enzyme glycerol-3-phosphate dehydrogenase [NAD(+)] to synthesize sn-glycerol 3-phosphate. Second, the mitochondrial outer membrane enzyme glycerol-3-phosphate acyltransferase esterifies an acyl-group to the sn-1 position of sn-glycerol 3-phosphate to form 1-acyl-sn-glycerol 3-phosphate (lysophosphatidic acid or LPA). Third, the enzyme 1-acyl-sn-glycerol-3-phosphate acyltransferase converts LPA into phosphatidic acid (PA or 1,2-diacyl-sn-glycerol 3-phosphate) by esterifying an acyl-group to the sn-2 position of the glycerol backbone. PA is then transferred to the inner mitochondrial membrane to continue cardiolipin synthesis. Fourth, magnesium-dependent phosphatidate cytidylyltransferase catalyzes the conversion of PA into CDP-diacylglycerol. Fifth, CDP-diacylglycerol--glycerol-3-phosphate 3-phosphatidyltransferase synthesizes phosphatidylglycerophosphate (PGP). Sixth, phosphatidylglycerophosphatase and protein-tyrosine phosphatase dephosphorylates PGP to form phosphatidylglycerol (PG). Last, cardiolipin synthase catalyzes the synthesis of cardiolipin by transferring a phosphatidyl group from a second CDP-diacylglycerol to PG. It requires a divalent metal cation cofactor.

References
PMID 16678169, PMID 21173190, PMID 22409430, PMID 18238778, PMID 16460752, PMID 24549054, PMID 7772607, PMID 14702039, PMID 17974005